One subsystem of output_orthofinder_from_LF82 (PaulineGHG/aucomana), a genome-scale metabolic model of an organism or community that the file does not name: 4 reactions and 3 genes.

1. NadH pyrophosphatase
   NAD+ + H2O -> AMP + β-nicotinamide D-ribonucleotide + 2 H+  (cytosol)
   Genes: SF4068

2. Nicotinate-nucleotide adenylyltransferase
   H+ + β-nicotinate D-ribonucleotide + ATP -> nicotinate adenine dinucleotide + diphosphate  (cytosol)
   Genes: SF0642

3. NH(3)-dependent Nad(+) synthetase
   ATP + L-glutamine + nicotinate adenine dinucleotide + H2O -> H+ + L-glutamate + AMP + diphosphate + NAD+  (cytosol)
   Genes: SF1486

4. NH(3)-dependent Nad(+) synthetase
   nicotinate adenine dinucleotide + ammonium + ATP -> H+ + AMP + diphosphate + NAD+  (cytosol)
   Genes: SF1486

Genes: SF1486, SF4068, SF0642

Subsystem: NAD salvage pathway II (PNC IV cycle)